Xylan Metabolism in Butyrivibrio proteoclasticus P18
Subsystem of EMBL GEMs Butyrivibrio proteoclasticus P18, a genome-scale metabolic model of Butyrivibrio proteoclasticus P18. It holds 6 reactions and 4 genes.
The model file names no subsystems; reactions are grouped by the subsystem or pathway that their identifiers have in BiGG, VMH, KEGG or MetaCyc, so a group may be only a fragment of its pathway.

- H2O + Xylan (4 backbone units, 1 glcur side chain) ⇌ D-Glucuronate + Xylotetraose in the cytosol. Alpha-glucuronidase, de-branching xylan, encoded by WP_074885463.1.
- 3 H2O + Xylotetraose ⇌ 4 D-Xylose in the cytosol. Exo-xylosidase, encoded by WP_074885475.1 or WP_074891796.1.
- 2 H2O + Xylotriose ⇌ 3 D-Xylose in the cytosol. Exo-xylosidase, encoded by WP_074885475.1 or WP_074891796.1.
- H2O + Xylobiose ⇌ 2 D-Xylose in the cytosol. Exo-xylosidase, encoded by WP_074885475.1 or WP_074891796.1.
- H2O + Xylan (12 backbone units, 3 glcur side chain) → Xylan (4 backbone units, 1 glcur side chain) + Xylan (8 backbone units, 2 glcur side chain) in the extracellular space. Xylanase (endo-acting) (extracellular), encoded by WP_074885126.1.
- H2O + Xylan (8 backbone units, 2 glcur side chain) → 2 Xylan (4 backbone units, 1 glcur side chain) in the extracellular space. Xylanase (endo-acting) (extracellular), encoded by WP_074885126.1.

Genes: WP_074885463.1, WP_074885126.1, WP_074885475.1, WP_074891796.1